One subsystem of NausubeliERTm2 (maureencarey/paradigm), a genome-scale metabolic model of an organism or community that the file does not name: 3 reactions and 1 gene.
The model file names no subsystems; reactions are grouped by the subsystem or pathway that their identifiers have in BiGG, VMH, KEGG or MetaCyc, so a group may be only a fragment of its pathway.

reaction | equation | compartment | EC | gene rule | PMID
Inorganic diphosphatase | H2O + Diphosphate => H+ + 2 Phosphate | cytoplasm | 3.6.1.1 | NERG_02179-t26_1-p1 | -
Phosphoenolpyruvate carboxylase | CO2 + H2O + Phosphoenolpyruvate => H+ + Oxaloacetate + Phosphate | cytoplasm | 4.1.1.31 | - | -
Malate synthase | Acetyl-CoA + Glyoxylate + H2O => CoA + H+ + L-Malate | cytoplasm | 2.3.3.9 | - | -

Subsystem: Anaplerotic Reactions